Lactobacillus johnsonii FI9785 (Tjmoutinho/Lactobacillus): Valine, leucine and isoleucine degradation
Organism: Lactobacillus johnsonii FI9785
3 reactions and 1 gene.
The model file names no subsystems; reactions are grouped by the subsystem or pathway that their identifiers have in BiGG, VMH, KEGG or MetaCyc, so a group may be only a fragment of its pathway.

reaction | equation | compartment | EC | gene rule | PMID
acetyl-CoA:propanoyl-CoA 2-C-acetyltransferase | Acetyl-CoA + Propionyl-CoA <=> CoA + 2-Methylacetoacetyl-CoA | cytosol | 2.3.1.16, 2.3.1.9 | 633699_._4_._peg_._1328 | -
L-Isoleucine:2-oxoglutarate aminotransferase | 2-Oxoglutarate + L-Isoleucine => L-Glutamate + 3MOP | cytosol | 2.6.1.42 | - | -
L-Leucine:2-oxoglutarate aminotransferase | 2-Oxoglutarate + L-Leucine => L-Glutamate + 4MOP | cytosol | 2.6.1.42, 2.6.1.6, 2.6.1.67 | - | -